Cardiolipin Biosynthesis CL(18:0/20:5(5Z,8Z,11Z,14Z,17Z)/14:0/18:2(9Z,12Z)) (SMP0251393)

Organism: Homo sapiens
Category: Metabolite Pathway / Metabolic

Description:
Cardiolipin (CL) is an important component of the inner mitochondrial membrane where it constitutes about 20% of the total lipid composition. It is essential for the optimal function of numerous enzymes that are involved in mitochondrial energy metabolism (Wikipedia). Cardiolipin biosynthesis occurs mainly in the mitochondria, but there also exists an alternative synthesis route for CDP-diacylglycerol that takes place in the endoplasmic reticulum. This second route may supplement this pathway. All membrane-localized enzymes are coloured dark green in the image. First, dihydroxyacetone phosphate (or glycerone phosphate) from glycolysis is used by the cytosolic enzyme glycerol-3-phosphate dehydrogenase [NAD(+)] to synthesize sn-glycerol 3-phosphate. Second, the mitochondrial outer membrane enzyme glycerol-3-phosphate acyltransferase esterifies an acyl-group to the sn-1 position of sn-glycerol 3-phosphate to form 1-acyl-sn-glycerol 3-phosphate (lysophosphatidic acid or LPA). Third, the enzyme 1-acyl-sn-glycerol-3-phosphate acyltransferase converts LPA into phosphatidic acid (PA or 1,2-diacyl-sn-glycerol 3-phosphate) by esterifying an acyl-group to the sn-2 position of the glycerol backbone. PA is then transferred to the inner mitochondrial membrane to continue cardiolipin synthesis. Fourth, magnesium-dependent phosphatidate cytidylyltransferase catalyzes the conversion of PA into CDP-diacylglycerol. Fifth, CDP-diacylglycerol--glycerol-3-phosphate 3-phosphatidyltransferase synthesizes phosphatidylglycerophosphate (PGP). Sixth, phosphatidylglycerophosphatase and protein-tyrosine phosphatase dephosphorylates PGP to form phosphatidylglycerol (PG). Last, cardiolipin synthase catalyzes the synthesis of cardiolipin by transferring a phosphatidyl group from a second CDP-diacylglycerol to PG. It requires a divalent metal cation cofactor.

Reactions among these elements:
1. Dihydroxyacetone phosphate + NADH => Glycerol 3-phosphate + NAD; catalysed by Glycerol-3-phosphate dehydrogenase [NAD(+)], cytoplasmic (GPD1)
2. CDP-DG(18:0/20:5(5Z,8Z,11Z,14Z,17Z)) + Glycerol 3-phosphate => PGP(18:0/20:5(5Z,8Z,11Z,14Z,17Z)) + Cytidine monophosphate; catalysed by CDP-diacylglycerol--glycerol-3-phosphate 3-phosphatidyltransferase, mitochondrial
3. LysoPA(18:0/0:0) + Eicosapentaenoyl-CoA => Coenzyme A + PA(18:0/20:5(5Z,8Z,11Z,14Z,17Z)); catalysed by 1-Acyl-sn-glycerol-3-phosphate acyltransferase epsilon

Proteins:
Glycerol-3-phosphate dehydrogenase [NAD(+)], cytoplasmic (GPD1, P21695); 1-Acyl-sn-glycerol-3-phosphate acyltransferase epsilon (AGPAT5, Q9NUQ2); Phosphatidate cytidylyltransferase 2 (CDS2, O95674); CDP-diacylglycerol--glycerol-3-phosphate 3-phosphatidyltransferase, mitochondrial (PGS1, Q32NB8); Phosphatidylglycerophosphatase and protein-tyrosine phosphatase 1 (PTPMT1, Q8WUK0); Cardiolipin synthase (CRLS1, Q9UJA2); Glycerol-3-phosphate acyltransferase

Genes in the diagram:
GPAM

Metabolites:
CDP-DG(14:0/18:2(9Z,12Z)); CDP-DG(18:0/20:5(5Z,8Z,11Z,14Z,17Z)); Coenzyme A; Cytidine monophosphate; Cytidine triphosphate; Dihydroxyacetone phosphate; Eicosapentaenoyl-CoA; Glycerol 3-phosphate; Heptadecanoyl-CoA; Hydrogen Ion; LysoPA(18:0/0:0); NAD; NADH; PA(18:0/20:5(5Z,8Z,11Z,14Z,17Z)); PG(16:0/16:0); PGP(18:0/20:5(5Z,8Z,11Z,14Z,17Z)); Phosphate; Pyrophosphate; Water

References:
PMID 16678169, PMID 21173190, PMID 22409430, PMID 16460752, PMID 24549054, PMID 7772607, PMID 14702039, PMID 17974005